Butanoate metabolism in an organism or community that the file does not name
Subsystem of NT5046 (franciscozorrilla/melanie_screen_GEMs), a genome-scale metabolic model of an organism or community that the file does not name. It holds 3 reactions and 1 gene.
The model file names no subsystems; reactions are grouped by the subsystem or pathway that their identifiers have in BiGG, VMH, KEGG or MetaCyc, so a group may be only a fragment of its pathway.

1. Acetoin dehydrogenase, EC 1.1.1.303
   Nicotinamide adenine dinucleotide + R Acetoin -> H+ + Nicotinamide adenine dinucleotide - reduced + Diacetyl  (cytosol)
   Genes: NZ_CP027002_1_2778

2. Acetoin dehydrogenase
   Nicotinamide adenine dinucleotide phosphate + R Acetoin -> H+ + Nicotinamide adenine dinucleotide phosphate - reduced + Diacetyl  (cytosol)
   Genes: NZ_CP027002_1_2778

3. HCO3 equilibration reaction, EC 4.2.1.1
   CO2 + H2O <-> H+ + Bicarbonate  (cytosol)
   Genes: none (spontaneous)